AGORA2 Bacillus subtilis BSn5: Others
Organism: Bacillus subtilis BSn5
3 reactions and 3 genes.

1. NG,NG-Dimethyl-L-arginine dimethylamidohydrolase (DMLARGAH), EC 3.5.3.18
   NG,NG-Dimethyl-L-arginine + Water <-> L-citrulline + Dimethylamine  (cytosol)
   Genes: BSN5_RS18875

2. NADPH protein-disulfide oxidoreductase (PRODTHLOX)
   Nicotinamide adenine dinucleotide phosphate + Protein dithiol <-> proton + Nicotinamide adenine dinucleotide phosphate - reduced + Protein disulfide  (cytosol)
   Genes: BSN5_RS00045

3. Peptide-methionine thioredoxin-disulfide S-oxidoreductase (TRDOXOX)
   Water + Peptide-L-methionine + Oxidized thioredoxin <-> Peptide-L-methionine (R)-S-oxide + Reduced thioredoxin  (cytosol)
   Genes: BSN5_RS01275

Genes: BSN5_RS18875, BSN5_RS00045, BSN5_RS01275